Pathway: Microbial metabolism in diverse environments - Halyomorpha halys (brown marmorated stink bug)
KEGG pathway hhal01120
Organism: Halyomorpha halys (brown marmorated stink bug) (Eukaryotes > Animals > Insects > other Insecta)
Projected from a reference pathway through KEGG orthologs, so not all of it need apply to this organism.
Class: Pathway map

Pentose phosphate pathway, oxidative phase, glucose-6P => ribulose-5P (module M00006, complete in this genome):
(1) beta-D-Glucose 6-phosphate <=> D-Glucono-1,5-lactone 6-phosphate. beta-D-Glucose 6-phosphate + NADP+ <=> D-Glucono-1,5-lactone 6-phosphate + NADPH + H+ (R02736, EC 1.1.1.363, 1.1.1.49). Catalysed by glucose-6-phosphate 1-dehydrogenase: Zw (106688739). Alternatively: beta-D-Glucose 6-phosphate + NAD+ <=> D-Glucono-1,5-lactone 6-phosphate + NADH + H+ (R10907, EC 1.1.1.363). Catalysed by glucose-6-phosphate 1-dehydrogenase: Zw.
(2) D-Glucono-1,5-lactone 6-phosphate <=> 6-Phospho-D-gluconate. D-Glucono-1,5-lactone 6-phosphate + H2O <=> 6-Phospho-D-gluconate (R02035, EC 3.1.1.31). Catalysed by 6-phosphogluconolactonase: Pgls (106685442).
(3) 6-Phospho-D-gluconate <=> D-Ribulose 5-phosphate. 6-Phospho-D-gluconate + NADP+ <=> D-Ribulose 5-phosphate + CO2 + NADPH + H+ (R01528, EC 1.1.1.44). Catalysed by 6-phosphogluconate dehydrogenase: Pgd (106684795). Alternatively: 6-Phospho-D-gluconate + NAD+ <=> D-Ribulose 5-phosphate + CO2 + NADH + H+ (R10221, EC 1.1.1.343). Catalysed by 6-phosphogluconate dehydrogenase: Pgd.

Pentose phosphate pathway, non-oxidative phase, fructose-6P => ribose-5P (module M00007, complete in this genome):
(1) D-Fructose 6-phosphate + D-Glyceraldehyde 3-phosphate <=> D-Erythrose 4-phosphate + D-Xylulose 5-phosphate (R01067, EC 2.2.1.1). Catalysed by transketolase: 106682853.
(2) D-Erythrose 4-phosphate + D-Fructose 6-phosphate <=> Sedoheptulose 7-phosphate + D-Glyceraldehyde 3-phosphate. Reaction R08575. No gene is listed for this step.
(3) Sedoheptulose 7-phosphate + D-Glyceraldehyde 3-phosphate <=> D-Ribose 5-phosphate + D-Xylulose 5-phosphate (R01641, EC 2.2.1.1). Catalysed by transketolase: 106682853.
(4) D-Xylulose 5-phosphate <=> D-Ribulose 5-phosphate. D-Ribulose 5-phosphate <=> D-Xylulose 5-phosphate (R01529, EC 5.1.3.1). Catalysed by ribulose-phosphate 3-epimerase: Rpe (106677057).
(5) D-Ribulose 5-phosphate <=> D-Ribose 5-phosphate. D-Ribose 5-phosphate <=> D-Ribulose 5-phosphate (R01056, EC 5.3.1.6). Catalysed by ribose 5-phosphate isomerase A: Rpi (106677288).

Pentose phosphate pathway (Pentose phosphate cycle) (module M00004, partly present):
(1) beta-D-Glucose 6-phosphate <=> D-Glucono-1,5-lactone 6-phosphate. Reaction R02736 (Zw), as in step 1 of module M00006. Alternatively: Reaction R10907 (Zw), as in step 1 of module M00006.
(2) D-Glucono-1,5-lactone 6-phosphate <=> 6-Phospho-D-gluconate. Reaction R02035 (Pgls), as in step 2 of module M00006.
(3) 6-Phospho-D-gluconate <=> D-Ribulose 5-phosphate. Reaction R01528 (Pgd), as in step 3 of module M00006. Alternatively: Reaction R10221 (Pgd), as in step 3 of module M00006.
(4) D-Ribulose 5-phosphate <=> D-Xylulose 5-phosphate. Reaction R01529 (Rpe), as in step 4 of module M00007.
(5) From the product of step 3: D-Ribulose 5-phosphate <=> D-Ribose 5-phosphate. Reaction R01056 (Rpi), as in step 5 of module M00007.
(6) D-Ribose 5-phosphate + D-Xylulose 5-phosphate <=> Sedoheptulose 7-phosphate + D-Glyceraldehyde 3-phosphate. Reaction R01641 (106682853), as in step 3 of module M00007.
(7) Sedoheptulose 7-phosphate + D-Glyceraldehyde 3-phosphate <=> D-Erythrose 4-phosphate + D-Fructose 6-phosphate. Reaction R08575. No gene is listed for this step.
(8) D-Erythrose 4-phosphate + D-Xylulose 5-phosphate <=> D-Fructose 6-phosphate + D-Glyceraldehyde 3-phosphate. Reaction R01067 (106682853), as in step 1 of module M00007.
(9) D-Fructose 6-phosphate <=> alpha-D-Glucose 6-phosphate. alpha-D-Glucose 6-phosphate <=> D-Fructose 6-phosphate (R13199, EC 5.3.1.9). Catalysed by glucose-6-phosphate isomerase: Pgi (106684829).
(10) alpha-D-Glucose 6-phosphate <=> beta-D-Glucose 6-phosphate (R02739, EC 5.1.3.15, 5.3.1.9). Catalysed by glucose-6-phosphate 1-epimerase: 106681830, 106681831, 106688415; glucose-6-phosphate isomerase: Pgi.

Reductive pentose phosphate cycle (Calvin cycle) (module M00165, partly present):
(1) CO2 + D-Ribulose 1,5-bisphosphate <=> 3-Phospho-D-glycerate. Reaction R00024. No gene is listed for this step.
(2) 3-Phospho-D-glycerate <=> 3-Phospho-D-glyceroyl phosphate. ATP + 3-Phospho-D-glycerate <=> ADP + 3-Phospho-D-glyceroyl phosphate (R01512, EC 2.7.2.3). Catalysed by phosphoglycerate kinase: Pgk (106688106).
(3) 3-Phospho-D-glyceroyl phosphate <=> D-Glyceraldehyde 3-phosphate. D-Glyceraldehyde 3-phosphate + Orthophosphate + NAD+ <=> 3-Phospho-D-glyceroyl phosphate + NADH + H+ (R01061, EC 1.2.1.12). Catalysed by glyceraldehyde 3-phosphate dehydrogenase (phosphorylating): 106683942, 106683959.
(4) D-Glyceraldehyde 3-phosphate <=> Glycerone phosphate (R01015, EC 5.3.1.1). Catalysed by triosephosphate isomerase (TIM): 106677109, Tpi (106678651).
(5) D-Glyceraldehyde 3-phosphate + Glycerone phosphate <=> D-Fructose 1,6-bisphosphate. D-Fructose 1,6-bisphosphate <=> Glycerone phosphate + D-Glyceraldehyde 3-phosphate (R01068, EC 4.1.2.13). Catalysed by fructose-bisphosphate aldolase, class I: Ald1 (106686245), 106688151, 106690996, 106691417.
(6) D-Fructose 1,6-bisphosphate <=> D-Fructose 6-phosphate. D-Fructose 1,6-bisphosphate + H2O <=> D-Fructose 6-phosphate + Orthophosphate (R00762, EC 3.1.3.11). Catalysed by fructose-1,6-bisphosphatase I: 106692367, 106692371, 106692375, 106692386, 106692387.
(7) D-Fructose 6-phosphate + D-Glyceraldehyde 3-phosphate <=> D-Erythrose 4-phosphate + D-Xylulose 5-phosphate. Reaction R01067 (106682853), as in step 1 of module M00007.
(8) D-Erythrose 4-phosphate + Glycerone phosphate <=> Sedoheptulose 1,7-bisphosphate. Sedoheptulose 1,7-bisphosphate <=> Glycerone phosphate + D-Erythrose 4-phosphate (R01829, EC 4.1.2.13). Catalysed by fructose-bisphosphate aldolase, class I: Ald1, 106688151, 106690996, 106691417.
(9) From the product of step 7: D-Erythrose 4-phosphate + D-Fructose 6-phosphate <=> Sedoheptulose 7-phosphate + D-Glyceraldehyde 3-phosphate. Reaction R08575. No gene is listed for this step.
(10) From the product of step 8: Sedoheptulose 1,7-bisphosphate <=> Sedoheptulose 7-phosphate. Reaction R01845. No gene is listed for this step.
(11) Sedoheptulose 7-phosphate + D-Glyceraldehyde 3-phosphate <=> D-Ribose 5-phosphate + D-Xylulose 5-phosphate. Reaction R01641 (106682853), as in step 3 of module M00007.
(12) D-Ribose 5-phosphate <=> D-Ribulose 5-phosphate. Reaction R01056 (Rpi), as in step 5 of module M00007.
(13) From the product of step 11: D-Xylulose 5-phosphate <=> D-Ribulose 5-phosphate. Reaction R01529 (Rpe), as in step 4 of module M00007.
(14) D-Ribulose 5-phosphate <=> D-Ribulose 1,5-bisphosphate. Reaction R01523. No gene is listed for this step.

Further reactions:
  Acetyl-CoA <=> Malonyl-CoA. ATP + Acetyl-CoA + HCO3- <=> ADP + Orthophosphate + Malonyl-CoA (R00742, EC 6.4.1.2). Catalysed by acetyl-CoA carboxylase / biotin carboxylase 1: ACC (106681183).
  3-Hydroxypropionyl-CoA <=> Propenoyl-CoA. 3-Hydroxypropionyl-CoA <=> Propenoyl-CoA + H2O (R03045, EC 4.2.1.17). Catalysed by enoyl-CoA hydratase: 106683503, 106683511; enoyl-CoA hydratase / long-chain 3-hydroxyacyl-CoA dehydrogenase: Mtpalpha (106692538).
  Succinate <=> Fumarate. Quinone + Succinate <=> Hydroquinone + Fumarate (R02164, EC 1.3.5.1). Catalysed by succinate dehydrogenase (ubiquinone) flavoprotein subunit: 106682162, 106682164; succinate dehydrogenase (ubiquinone) iron-sulfur subunit: 106691284, 106692075; succinate dehydrogenase (ubiquinone) cytochrome b560 subunit: 106680105, 106680379; succinate dehydrogenase (ubiquinone) membrane anchor subunit: SdhD (106679422).
  Fumarate <=> (S)-Malate. (S)-Malate <=> Fumarate + H2O (R01082, EC 4.2.1.2). Catalysed by fumarate hydratase, class II: 106685021.
  Crotonoyl-CoA <=> (S)-3-Hydroxybutanoyl-CoA. (S)-3-Hydroxybutanoyl-CoA <=> Crotonoyl-CoA + H2O (R03026, EC 4.2.1.17). Catalysed by enoyl-CoA hydratase: 106683503, 106683511; enoyl-CoA hydratase / long-chain 3-hydroxyacyl-CoA dehydrogenase: Mtpalpha.
  (S)-3-Hydroxybutanoyl-CoA <=> Acetoacetyl-CoA. (S)-3-Hydroxybutanoyl-CoA + NAD+ <=> Acetoacetyl-CoA + NADH + H+ (R01975, EC 1.1.1.35). Catalysed by 3-hydroxyacyl-CoA dehydrogenase: 106677832, 106684334, 106684335.
  Acetoacetyl-CoA <=> Acetyl-CoA. 2 Acetyl-CoA <=> CoA + Acetoacetyl-CoA (R00238, EC 2.3.1.9). Catalysed by acetyl-CoA C-acetyltransferase: Acat1 (106680280), Acat2 (106681779).
  Pyruvate <=> Oxaloacetate. ATP + Pyruvate + HCO3- <=> ADP + Orthophosphate + Oxaloacetate (R00344, EC 6.4.1.1). Catalysed by pyruvate carboxylase: PCB (106680338).
  Oxaloacetate <=> (S)-Malate. (S)-Malate + NAD+ <=> Oxaloacetate + NADH + H+ (R00342, EC 1.1.1.37). Catalysed by malate dehydrogenase: Mdh1 (106678815); malate dehydrogenase: 106684822, 106686802, 106686979, 106687815, Mdh2 (106688210).
  2-Oxoglutarate <=> Isocitrate. Isocitrate + NADP+ <=> 2-Oxoglutarate + CO2 + NADPH + H+ (R00267, EC 1.1.1.42). Catalysed by isocitrate dehydrogenase: 106679838, Idh (106686060).
  Isocitrate <=> cis-Aconitate. Isocitrate <=> cis-Aconitate + H2O (R01900, EC 4.2.1.3). Catalysed by aconitate hydratase: 106680250, 106687142.
  cis-Aconitate <=> Citrate. Citrate <=> cis-Aconitate + H2O (R01325, EC 4.2.1.3). Catalysed by aconitate hydratase: 106680250, 106687142.
  Citrate <=> Acetyl-CoA. ATP + Citrate + CoA <=> ADP + Orthophosphate + Acetyl-CoA + Oxaloacetate (R00352, EC 2.3.3.8). Catalysed by ATP citrate (pro-S)-lyase: ATPCL (106689183).
  Oxaloacetate + Acetyl-CoA <=> Citrate. Citrate + CoA <=> Acetyl-CoA + H2O + Oxaloacetate (R00351, EC 2.3.3.1). Catalysed by citrate synthase: kdn (106692628).
  Isocitrate <=> Oxalosuccinate. Isocitrate + NADP+ <=> Oxalosuccinate + NADPH + H+ (R01899, EC 1.1.1.42). Catalysed by isocitrate dehydrogenase: 106679838, Idh.
  Oxalosuccinate <=> 2-Oxoglutarate. Oxalosuccinate <=> 2-Oxoglutarate + CO2 (R00268, EC 1.1.1.42). Catalysed by isocitrate dehydrogenase: 106679838, Idh.
  2-Oxoglutarate <=> L-Glutamate. L-Glutamate + NADP+ + H2O <=> 2-Oxoglutarate + Ammonia + NADPH + H+ (R00248, EC 1.4.1.3). Catalysed by glutamate dehydrogenase (NAD(P)+): 106677619, Gdh (106689286).
  Glutaryl-CoA <=> Crotonoyl-CoA. Glutaryl-CoA + Electron-transferring flavoprotein <=> Crotonoyl-CoA + Reduced electron-transferring flavoprotein + CO2 (R02488, EC 1.3.8.6). Catalysed by glutaryl-CoA dehydrogenase: 106681177.
  Glycine <=> L-Serine. 5,10-Methylenetetrahydrofolate + Glycine + H2O <=> Tetrahydrofolate + L-Serine (R00945, EC 2.1.2.1). Catalysed by glycine hydroxymethyltransferase: Shmt (106677558).
  Hydroxypyruvate <=> D-Glycerate. D-Glycerate + NAD+ <=> Hydroxypyruvate + NADH + H+ (R01388, EC 1.1.1.81). Catalysed by glyoxylate/hydroxypyruvate reductase: 106692955.
  D-Glycerate <=> 2-Phospho-D-glycerate. D-Glycerate + ATP <=> 2-Phospho-D-glycerate + ADP (R08572, EC 2.7.1.165). Catalysed by glycerate 2-kinase: 106678743.
  2-Phospho-D-glycerate <=> Phosphoenolpyruvate. 2-Phospho-D-glycerate <=> Phosphoenolpyruvate + H2O (R00658, EC 4.2.1.11). Catalysed by enolase 1/2/3: Eno (106688224).
  5-Carboxy-2-pentenoyl-CoA <=> (3S)-3-Hydroxyadipyl-CoA. 5-Carboxy-2-pentenoyl-CoA + H2O <=> (3S)-3-Hydroxyadipyl-CoA (R06942, EC 4.2.1.17). Catalysed by enoyl-CoA hydratase: 106683503, 106683511; enoyl-CoA hydratase / long-chain 3-hydroxyacyl-CoA dehydrogenase: Mtpalpha.
  (3S)-3-Hydroxyadipyl-CoA <=> 3-Oxoadipyl-CoA. (3S)-3-Hydroxyadipyl-CoA + NAD+ <=> 3-Oxoadipyl-CoA + NADH + H+ (R06941, EC 1.1.1.35). Catalysed by 3-hydroxyacyl-CoA dehydrogenase: 106677832, 106684334, 106684335.
  Oxaloacetate <=> L-Aspartate. L-Aspartate + 2-Oxoglutarate <=> Oxaloacetate + L-Glutamate (R00355, EC 2.6.1.1). Catalysed by aspartate aminotransferase, cytoplasmic: 106682231, Got1 (106683259); aspartate aminotransferase, mitochondrial: Got2 (106689043).
  Pyruvate <=> L-Alanine. L-Alanine + 2-Oxoglutarate <=> Pyruvate + L-Glutamate (R00258, EC 2.6.1.2). Catalysed by alanine transaminase: 106677626, 106677679, 106677680.
  Acetate <=> Acetyl-CoA. ATP + Acetate + CoA <=> AMP + Diphosphate + Acetyl-CoA (R00235, EC 6.2.1.1). Catalysed by acetyl-CoA synthetase: AcCoAS (106682087).
  Formate + Tetrahydrofolate <=> 10-Formyltetrahydrofolate. Tetrahydrofolate + Formate + ATP <=> ADP + Orthophosphate + 10-Formyltetrahydrofolate (R00943, EC 6.3.4.3). Catalysed by methylenetetrahydrofolate dehydrogenase (NADP+) / methenyltetrahydrofolate cyclohydrolase / formyltetrahydrofolate synthetase: pug (106689024).
  10-Formyltetrahydrofolate <=> 5,10-Methenyltetrahydrofolate. 5,10-Methenyltetrahydrofolate + H2O <=> 10-Formyltetrahydrofolate + H+ (R01655, EC 3.5.4.9). Catalysed by methylenetetrahydrofolate dehydrogenase (NADP+) / methenyltetrahydrofolate cyclohydrolase / formyltetrahydrofolate synthetase: pug.
  5,10-Methenyltetrahydrofolate <=> 5,10-Methylenetetrahydrofolate. 5,10-Methylenetetrahydrofolate + NADP+ <=> 5,10-Methenyltetrahydrofolate + NADPH (R01220, EC 1.5.1.5). Catalysed by methylenetetrahydrofolate dehydrogenase (NADP+) / methenyltetrahydrofolate cyclohydrolase / formyltetrahydrofolate synthetase: pug.
  (2R)-3-Sulfolactate <=> 3-Sulfopyruvate. (2R)-3-Sulfolactate + NAD+ <=> 3-Sulfopyruvate + NADH + H+ (R07136, EC 1.1.1.37). Catalysed by malate dehydrogenase: Mdh1; malate dehydrogenase: 106684822, 106686802, 106686979, 106687815, Mdh2.
  3-Oxopropanoate <=> Acetyl-CoA. 3-Oxopropanoate + CoA + NAD+ <=> Acetyl-CoA + CO2 + NADH + H+ (R00705, EC 1.2.1.18, 1.2.1.27). Catalysed by malonate-semialdehyde dehydrogenase (acetylating) / methylmalonate-semialdehyde dehydrogenase: 106678930.
  3-Oxopropanoate <=> Acetyl-CoA. 3-Oxopropanoate + CoA + NADP+ <=> Acetyl-CoA + CO2 + NADPH + H+ (R00706, EC 1.2.1.18). Catalysed by malonate-semialdehyde dehydrogenase (acetylating) / methylmalonate-semialdehyde dehydrogenase: 106678930.
  D-Fructose 6-phosphate <=> D-Fructose 1,6-bisphosphate. ATP + D-Fructose 6-phosphate <=> ADP + D-Fructose 1,6-bisphosphate (R00756, EC 2.7.1.11). Catalysed by 6-phosphofructokinase 1: Pfk (106687985).
  (S)-Malate <=> Pyruvate + CO2. (S)-Malate + NADP+ <=> Pyruvate + CO2 + NADPH + H+ (R00216, EC 1.1.1.40). Catalysed by malate dehydrogenase (oxaloacetate-decarboxylating)(NADP+): Men-b (106678725), 106679134.
  Sulfate <=> Adenylyl sulfate. ATP + Sulfate <=> Diphosphate + Adenylyl sulfate (R00529, EC 2.7.7.4). Catalysed by 3'-phosphoadenosine 5'-phosphosulfate synthase: Papss (106678938).
  Adenylyl sulfate <=> 3'-Phosphoadenylyl sulfate. ATP + Adenylyl sulfate <=> ADP + 3'-Phosphoadenylyl sulfate (R00509, EC 2.7.1.25). Catalysed by 3'-phosphoadenosine 5'-phosphosulfate synthase: Papss.
  Acetaldehyde <=> Acetate. Acetaldehyde + NAD+ + H2O <=> Acetate + NADH + H+ (R00710, EC 1.2.1.3). Catalysed by aldehyde dehydrogenase (NAD+): 106677483, 106677484, 106678556, 106681371, 106688456; aldehyde dehydrogenase family 7 member A1: Aldh7A1 (106687723).
  Acetaldehyde <=> Acetate. Acetaldehyde + NADP+ + H2O <=> Acetate + NADPH + H+ (R00711, EC 1.2.1.5). Catalysed by aldehyde dehydrogenase (NAD(P)+): 106688207, 106691446.
  Glycolate <=> Glyoxylate. Glycolate + NADP+ <=> Glyoxylate + NADPH + H+ (R00465, EC 1.1.1.79). Catalysed by glyoxylate/hydroxypyruvate reductase: 106692955.
  Glycolate <=> Glyoxylate. Glycolate + Oxygen <=> Glyoxylate + Hydrogen peroxide (R00475, EC 1.1.3.15). Catalysed by (S)-2-hydroxy-acid oxidase: Hao (106683348).
  Succinate <=> Succinyl-CoA. ITP + Succinate + CoA <=> IDP + Orthophosphate + Succinyl-CoA (R00727, EC 6.2.1.4). Catalysed by succinyl-CoA synthetase alpha subunit: Scsalpha1 (106686142); succinyl-CoA synthetase beta subunit: ScsbetaG (106680329), 106685947, 106685965.
  Fumarate + Acetoacetate <=> 4-Fumarylacetoacetate. Acetoacetate + Fumarate <=> 4-Fumarylacetoacetate + H2O (R01364, EC 3.7.1.2). Catalysed by fumarylacetoacetase: Faa (106686087).
  Pyruvate <=> Phosphoenolpyruvate. ATP + Pyruvate <=> ADP + Phosphoenolpyruvate (R00200, EC 2.7.1.40). Catalysed by pyruvate kinase: 106680904, 106682533, 112210046.
  Pyruvate <=> Acetyl-CoA. Pyruvate + CoA + NAD+ <=> Acetyl-CoA + CO2 + NADH + H+ (R00209, EC 1.2.1.104). Catalysed by pyruvate dehydrogenase E1 component subunit alpha: 106679908, 106691788, 106691789; pyruvate dehydrogenase E1 component subunit beta: Pdhb (106691586); dihydrolipoyl dehydrogenase: 106689446; pyruvate dehydrogenase E2 component (dihydrolipoyllysine-residue acetyltransferase): muc (106686015).
  Succinate semialdehyde <=> Succinate. Succinate semialdehyde + NAD+ + H2O <=> Succinate + NADH + H+ (R00713, EC 1.2.1.24). Catalysed by succinate-semialdehyde dehydrogenase: Ssadh (106681411).
  Oxaloacetate <=> Phosphoenolpyruvate. GTP + Oxaloacetate <=> GDP + Phosphoenolpyruvate + CO2 (R00431, EC 4.1.1.32). Catalysed by phosphoenolpyruvate carboxykinase (GTP): 106690975, 106690976, 106692719.
  Oxaloacetate <=> Phosphoenolpyruvate. ITP + Oxaloacetate <=> IDP + Phosphoenolpyruvate + CO2 (R00726, EC 4.1.1.32). Catalysed by phosphoenolpyruvate carboxykinase (GTP): 106690975, 106690976, 106692719.
  L-Glutamate <=> L-Glutamine. 2 L-Glutamate + NAD+ <=> L-Glutamine + 2-Oxoglutarate + NADH + H+ (R00093, EC 1.4.1.14). Catalysed by glutamate synthase (NADH): 106690746.
  L-Glutamate <=> 2-Oxoglutarate. L-Glutamate + NAD+ + H2O <=> 2-Oxoglutarate + Ammonia + NADH + H+ (R00243, EC 1.4.1.3). Catalysed by glutamate dehydrogenase (NAD(P)+): 106677619, Gdh.
  2-Oxoglutarate <=> Succinyl-CoA. 2-Oxoglutarate + CoA + NAD+ <=> Succinyl-CoA + CO2 + NADH + H+ (R08549, EC 1.2.1.105). Catalysed by 2-oxoglutarate dehydrogenase E1 component: 106681093, 106683829, 106683830, 106690152, 106691314; dihydrolipoyl dehydrogenase: 106689446; 2-oxoglutarate dehydrogenase E2 component (dihydrolipoamide succinyltransferase): 106679296, 106679311, 106686034, 106692418.
  L-Glutamate <=> 4-Aminobutanoate. L-Glutamate <=> 4-Aminobutanoate + CO2 (R00261, EC 4.1.1.15). Catalysed by glutamate decarboxylase: Gad1 (106690218).
  4-Aminobutanoate <=> Succinate semialdehyde. 4-Aminobutanoate + 2-Oxoglutarate <=> Succinate semialdehyde + L-Glutamate (R01648, EC 2.6.1.19). Catalysed by 4-aminobutyrate aminotransferase / (S)-3-amino-2-methylpropionate transaminase: Gabat (106688590).
  L-Glutamate <=> L-Glutamyl-tRNA(Glu). tRNA(Glu) + L-Glutamate + ATP <=> L-Glutamyl-tRNA(Glu) + Diphosphate + AMP (R05578, EC 6.1.1.17). Catalysed by glutamyl-tRNA synthetase: GluRS-m (106682876); bifunctional glutamyl/prolyl-tRNA synthetase: GluProRS (106681053).
  5-Aminolevulinate <=> Porphobilinogen. 2 5-Aminolevulinate <=> Porphobilinogen + 2 H2O (R00036, EC 4.2.1.24). Catalysed by porphobilinogen synthase: Pbgs (106689165).
  Porphobilinogen <=> Hydroxymethylbilane. 4 Porphobilinogen + H2O <=> Hydroxymethylbilane + 4 Ammonia (R00084, EC 2.5.1.61). Catalysed by hydroxymethylbilane synthase: l(3)02640 (106679034).
  Hydroxymethylbilane <=> Uroporphyrinogen III. Hydroxymethylbilane <=> Uroporphyrinogen III + H2O (R03165, EC 4.2.1.75). Catalysed by uroporphyrinogen-III synthase: 106684274.
  Isocitrate <=> 2-Oxoglutarate. Isocitrate + NAD+ <=> 2-Oxoglutarate + CO2 + NADH + H+ (R00709, EC 1.1.1.41). Catalysed by isocitrate dehydrogenase (NAD+): 106677842, Idh3a (106680690), 106681952, 106692480.
  3-Phospho-D-glycerate <=> 3-Phosphonooxypyruvate. 3-Phospho-D-glycerate + NAD+ <=> 3-Phosphonooxypyruvate + NADH + H+ (R01513, EC 1.1.1.95). Catalysed by D-3-phosphoglycerate dehydrogenase / 2-oxoglutarate reductase: 106678661.
  D-Ribose 5-phosphate <=> 5-Phospho-alpha-D-ribose 1-diphosphate. ATP + D-Ribose 5-phosphate <=> AMP + 5-Phospho-alpha-D-ribose 1-diphosphate (R01049, EC 2.7.6.1). Catalysed by ribose-phosphate pyrophosphokinase: Prps (106689316).
  L-2-Aminoadipate 6-semialdehyde <=> L-2-Aminoadipate. L-2-Aminoadipate 6-semialdehyde + NAD+ + H2O <=> L-2-Aminoadipate + NADH + H+ (R03102, EC 1.2.1.31). Catalysed by aldehyde dehydrogenase family 7 member A1: Aldh7A1.
  L-2-Aminoadipate 6-semialdehyde <=> L-2-Aminoadipate. L-2-Aminoadipate 6-semialdehyde + NADP+ + H2O <=> L-2-Aminoadipate + NADPH + H+ (R03103, EC 1.2.1.31). Catalysed by aldehyde dehydrogenase family 7 member A1: Aldh7A1.
  L-Serine <=> 5,10-Methylenetetrahydromethanopterin. L-Serine + 5,6,7,8-Tetrahydromethanopterin <=> 5,10-Methylenetetrahydromethanopterin + Glycine + H2O (R09099, EC 2.1.2.1). Catalysed by glycine hydroxymethyltransferase: Shmt.
  2-Phospho-D-glycerate <=> 3-Phospho-D-glycerate (R01518, EC 5.4.2.11). Catalysed by 2,3-bisphosphoglycerate-dependent phosphoglycerate mutase: Pglym78 (106680225).
  alpha-D-Glucose 6-phosphate <=> beta-D-Fructose 6-phosphate (R02740, EC 5.3.1.9). Catalysed by glucose-6-phosphate isomerase: Pgi.
  Homogentisate <=> 4-Maleylacetoacetate. Homogentisate + Oxygen <=> 4-Maleylacetoacetate (R02519, EC 1.13.11.5). Catalysed by homogentisate 1,2-dioxygenase: hgo (106681259).
  4-Maleylacetoacetate <=> 4-Fumarylacetoacetate (R03181, EC 5.2.1.2). Catalysed by maleylacetoacetate isomerase: 106683460.
  S-(Hydroxymethyl)glutathione <=> S-Formylglutathione. S-(Hydroxymethyl)glutathione + NAD+ <=> S-Formylglutathione + NADH + H+ (R06983, EC 1.1.1.284). Catalysed by S-(hydroxymethyl)glutathione dehydrogenase / alcohol dehydrogenase: Fdh (106686876).
  S-Formylglutathione <=> Formate. S-Formylglutathione + H2O <=> Formate + Glutathione (R00527, EC 3.1.2.12). Catalysed by S-formylglutathione hydrolase: 106685496.
  Xanthine <=> Urate. Xanthine + NAD+ + H2O <=> Urate + NADH + H+ (R02103, EC 1.17.1.4). Catalysed by xanthine dehydrogenase/oxidase: 106678177, ry (106678423), 106679843, 106684762, 106685392, 106685394, 106685395, 106689827.
  Urate <=> 5-Hydroxyisourate. Urate + Oxygen + H2O <=> 5-Hydroxyisourate + Hydrogen peroxide (R02106, EC 1.7.3.3). Catalysed by urate oxidase: Uro (106687253).
  5-Hydroxyisourate <=> 5-Hydroxy-2-oxo-4-ureido-2,5-dihydro-1H-imidazole-5-carboxylate. 5-Hydroxyisourate + H2O <=> 5-Hydroxy-2-oxo-4-ureido-2,5-dihydro-1H-imidazole-5-carboxylate (R06601, EC 3.5.2.17). Catalysed by 5-hydroxyisourate hydrolase: 106689687.
  Ammonia <=> L-Glutamine. ATP + L-Glutamate + Ammonia <=> ADP + Orthophosphate + L-Glutamine (R00253, EC 6.3.1.2). Catalysed by glutamine synthetase: Gs2 (106692882).
  1,3,7-Trimethyluric acid <=> 3,6,8-Trimethylallantoin. 1,3,7-Trimethyluric acid + Oxygen + 2 H2O <=> 3,6,8-Trimethylallantoin + CO2 + Hydrogen peroxide (R07981, EC 1.7.3.3). Catalysed by urate oxidase: Uro.
  3'-Phosphoadenylyl sulfate <=> Adenylyl sulfate. 3'-Phosphoadenylyl sulfate + H2O <=> Adenylyl sulfate + Orthophosphate (R00508, EC 3.1.3.7). Catalysed by 3'(2'), 5'-bisphosphate nucleotidase: 106685678; Golgi-resident PAP phosphatase: 106682787.
  Sulfite <=> Sulfate. Sulfite + Oxygen + H2O <=> Sulfate + Hydrogen peroxide (R00533, EC 1.8.3.1). Catalysed by sulfite oxidase: shop (106682192).
  Hydrogen sulfide <=> S-Sulfanylglutathione. Hydrogen sulfide + Glutathione + Quinone <=> S-Sulfanylglutathione + Hydroquinone (R11929, EC 1.8.5.8). Catalysed by eukaryotic sulfide quinone oxidoreductase: Sqor (106685215).
  S-Sulfanylglutathione <=> Sulfite. S-Sulfanylglutathione + Oxygen + H2O <=> Glutathione + Sulfite (R08678, EC 1.13.11.18). Catalysed by sulfur dioxygenase: 106688663.
  D-Glucose 1-phosphate <=> UDP-glucose. UTP + D-Glucose 1-phosphate <=> Diphosphate + UDP-glucose (R00289, EC 2.7.7.9). Catalysed by UTP--glucose-1-phosphate uridylyltransferase: UGP (106684659).
  UDP-glucose <=> UDP-glucuronate. UDP-glucose + H2O + 2 NAD+ <=> UDP-glucuronate + 2 NADH + 2 H+ (R00286, EC 1.1.1.22). Catalysed by UDPglucose 6-dehydrogenase: sgl (106677806).
  O-Phospho-L-serine <=> L-Serine. O-Phospho-L-serine + H2O <=> L-Serine + Orthophosphate (R00582, EC 3.1.3.3). Catalysed by phosphoserine phosphatase: aay (106677997).
  Ethanol <=> Acetaldehyde. Ethanol + NADP+ <=> Acetaldehyde + NADPH + H+ (R00746, EC 1.1.1.2). Catalysed by alcohol dehydrogenase (NADP+): 106679019, 106679047, 106679259, 106679265, 106679379, 106680863, 106681201, 106681207, 106683524, 106685349, 106685355, 106687563, 106688111, 106688502, 106688503, 106688507, 106688508, 106689303, 106690637, 106690638, 106690639, 106690883, 106691061, 106691062, 106691063, 106691799, 106691800.
  Ethanol <=> Acetaldehyde. Ethanol + NAD+ <=> Acetaldehyde + NADH + H+ (R00754, EC 1.1.1.1). Catalysed by S-(hydroxymethyl)glutathione dehydrogenase / alcohol dehydrogenase: Fdh.
  D-Fructose <=> D-Fructose 1-phosphate. ATP + D-Fructose <=> ADP + D-Fructose 1-phosphate (R00866, EC 2.7.1.3). Catalysed by ketohexokinase: 106692469.
  D-Fructose 1-phosphate <=> Glycerone phosphate. D-Fructose 1-phosphate <=> Glycerone phosphate + D-Glyceraldehyde (R02568, EC 4.1.2.13). Catalysed by fructose-bisphosphate aldolase, class I: Ald1, 106688151, 106690996, 106691417.
  alpha-D-Glucose <=> beta-D-Glucose (R01602, EC 5.1.3.3). Catalysed by aldose 1-epimerase: 106685529, 106688603.
  D-Glucono-1,5-lactone <=> D-Gluconic acid. D-Glucono-1,5-lactone + H2O <=> D-Gluconic acid (R01519, EC 3.1.1.17). Catalysed by gluconolactonase: 106678165.
  beta-D-Glucose <=> beta-D-Glucose 6-phosphate. ATP + beta-D-Glucose <=> ADP + beta-D-Glucose 6-phosphate (R01600, EC 2.7.1.1). Catalysed by hexokinase: Hex-A (106680585), 106684594, 106684597, 106684904.
  beta-D-Glucose <=> beta-D-Glucose 6-phosphate. beta-D-Glucose + ADP <=> beta-D-Glucose 6-phosphate + AMP (R09086, EC 2.7.1.147). Catalysed by ADP-dependent glucokinase: 106686270.
  alpha-D-Glucose <=> alpha-D-Glucose 6-phosphate. ATP + alpha-D-Glucose <=> ADP + alpha-D-Glucose 6-phosphate (R01786, EC 2.7.1.1). Catalysed by hexokinase: Hex-A, 106684594, 106684597, 106684904.
  alpha-D-Glucose <=> alpha-D-Glucose 6-phosphate. alpha-D-Glucose + ADP <=> alpha-D-Glucose 6-phosphate + AMP (R09085, EC 2.7.1.147). Catalysed by ADP-dependent glucokinase: 106686270.
  D-Glucose 1-phosphate <=> alpha-D-Glucose 6-phosphate (R00959, EC 5.4.2.2). Catalysed by phosphoglucomutase: Pgm1 (106690810); phosphoglucomutase / phosphopentomutase: Pgm2a (106687342).
  Butanoyl-CoA <=> Crotonoyl-CoA. Butanoyl-CoA + FAD <=> FADH2 + Crotonoyl-CoA (R01175, EC 1.3.8.1). Catalysed by butyryl-CoA dehydrogenase: Arc42 (106682023).
  Benzoyl phosphate <=> Benzoate. Benzoyl phosphate + H2O <=> Benzoate + Orthophosphate (R01421, EC 3.6.1.7). Catalysed by acylphosphatase: 106677387.
  L-Threonine <=> Glycine. L-Threonine <=> Glycine + Acetaldehyde (R00751, EC 4.1.2.48). Catalysed by threonine aldolase: 106685353.
  (S)-Lactate <=> Pyruvate. (S)-Lactate + NAD+ <=> Pyruvate + NADH + H+ (R00703, EC 1.1.1.27). Catalysed by L-lactate dehydrogenase: 106679698.
  epsilon-Caprolactone <=> 6-Hydroxyhexanoic acid. epsilon-Caprolactone + H2O <=> 6-Hydroxyhexanoic acid (R03751, EC 3.1.1.17). Catalysed by gluconolactonase: 106678165.
  6-Hydroxyhexanoic acid <=> Adipate semialdehyde. 6-Hydroxyhexanoic acid + NADP+ <=> Adipate semialdehyde + NADPH + H+ (R05231, EC 1.1.1.2). Catalysed by alcohol dehydrogenase (NADP+): 106679019, 106679047, 106679259, 106679265, 106679379, 106680863, 106681201, 106681207, 106683524, 106685349, 106685355, 106687563, 106688111, 106688502, 106688503, 106688507, 106688508, 106689303, 106690637, 106690638, 106690639, 106690883, 106691061, 106691062, 106691063, 106691799, 106691800.
  3-Hydroxy-3-(4-methylpent-3-en-1-yl)glutaryl-CoA <=> 7-Methyl-3-oxo-6-octenoyl-CoA. 3-Hydroxy-3-(4-methylpent-3-en-1-yl)glutaryl-CoA <=> 7-Methyl-3-oxo-6-octenoyl-CoA + Acetate (R08090, EC 4.1.3.4). Catalysed by hydroxymethylglutaryl-CoA lyase: Hmgcl (106690940).
  3-Hydroxy-5-methylhex-4-enoyl-CoA <=> 5-Methyl-3-oxo-4-hexenoyl-CoA. 3-Hydroxy-5-methylhex-4-enoyl-CoA + NAD+ <=> 5-Methyl-3-oxo-4-hexenoyl-CoA + NADH + H+ (R08094, EC 1.1.1.35). Catalysed by 3-hydroxyacyl-CoA dehydrogenase: 106677832, 106684334, 106684335.
  O-Phospho-L-serine <=> 3-Phosphonooxypyruvate. O-Phospho-L-serine + 2-Oxoglutarate <=> 3-Phosphonooxypyruvate + L-Glutamate (R04173, EC 2.6.1.52). Catalysed by phosphoserine aminotransferase: 106680908.
  Chloroacetaldehyde <=> Chloroacetic acid. Chloroacetaldehyde + NAD+ + H2O <=> Chloroacetic acid + NADH + H+ (R05286, EC 1.2.1.3). Catalysed by aldehyde dehydrogenase (NAD+): 106677483, 106677484, 106678556, 106681371, 106688456.
  trans-3-Chloro-2-propene-1-ol <=> trans-3-Chloroallyl aldehyde. trans-3-Chloro-2-propene-1-ol + NAD+ <=> trans-3-Chloroallyl aldehyde + NADH + H+ (R05233, EC 1.1.1.1). Catalysed by S-(hydroxymethyl)glutathione dehydrogenase / alcohol dehydrogenase: Fdh.
  trans-3-Chloroallyl aldehyde <=> trans-3-Chloroacrylic acid. trans-3-Chloroallyl aldehyde + H2O <=> trans-3-Chloroacrylic acid + 2 H+ (R05237, EC 1.2.1.3). Catalysed by aldehyde dehydrogenase (NAD+): 106677483, 106677484, 106678556, 106681371, 106688456.
  cis-3-Chloro-2-propene-1-ol <=> cis-3-Chloroallyl aldehyde. cis-3-Chloro-2-propene-1-ol + NAD+ <=> cis-3-Chloroallyl aldehyde + NADH + H+ (R05234, EC 1.1.1.1). Catalysed by S-(hydroxymethyl)glutathione dehydrogenase / alcohol dehydrogenase: Fdh.
  cis-3-Chloroallyl aldehyde <=> cis-3-Chloroacrylic acid. cis-3-Chloroallyl aldehyde + H2O <=> cis-3-Chloroacrylic acid + 2 H+ (R05238, EC 1.2.1.3). Catalysed by aldehyde dehydrogenase (NAD+): 106677483, 106677484, 106678556, 106681371, 106688456.
  Phenylacetaldehyde <=> Phenylacetic acid. Phenylacetaldehyde + NAD+ + H2O <=> Phenylacetic acid + NADH + H+ (R02536, EC 1.2.1.5). Catalysed by aldehyde dehydrogenase (NAD(P)+): 106688207, 106691446.
  Phenylacetaldehyde <=> Phenylacetic acid. Phenylacetaldehyde + NADP+ + H2O <=> Phenylacetic acid + NADPH + H+ (R02537, EC 1.2.1.5). Catalysed by aldehyde dehydrogenase (NAD(P)+): 106688207, 106691446.
  1-Hydroxymethylnaphthalene <=> 1-Naphthaldehyde. 1-Hydroxymethylnaphthalene + NAD+ <=> 1-Naphthaldehyde + NADH + H+ (R06917, EC 1.1.1.1). Catalysed by S-(hydroxymethyl)glutathione dehydrogenase / alcohol dehydrogenase: Fdh.
  (2-Naphthyl)methanol <=> 2-Naphthaldehyde. (2-Naphthyl)methanol + NAD+ <=> 2-Naphthaldehyde + NADH + H+ (R06927, EC 1.1.1.1). Catalysed by S-(hydroxymethyl)glutathione dehydrogenase / alcohol dehydrogenase: Fdh.
  L-Fuconate <=> 2-Dehydro-3-deoxy-L-fuconate. L-Fuconate <=> 2-Dehydro-3-deoxy-L-fuconate + H2O (R03688, EC 4.2.1.68). Catalysed by L-fuconate dehydratase: 106688362.

Other genes on the map:
  Amacr (106687531): alpha-methylacyl-CoA racemase [K01796; EC 5.1.99.4]

Modules complete in this genome:
  Pentose phosphate pathway, oxidative phase, glucose-6P => ribulose-5P (M00006)
  Pentose phosphate pathway, non-oxidative phase, fructose-6P => ribose-5P (M00007)
